Glycine, serine and threonine metabolism in Shewanella baltica
Subsystem of Shewanella_baltica_S14_bc11_testmultiplegenomes (TheMEMOLab/SalmonMicrobialGenomeAtlas_SMGA), a genome-scale metabolic model of Shewanella baltica. It holds 26 reactions and 33 genes.
The model file names no subsystems; reactions are grouped by the subsystem or pathway that their identifiers have in BiGG, VMH, KEGG or MetaCyc, so a group may be only a fragment of its pathway.

- ATP + L-Aspartate <-> ADP + 4-Phospho-L-aspartate in the cytosol. ATP L aspartate 4 phosphotransferase (EC 2.7.2.4), encoded by Shewanella_baltica_S14_bc11__testmultiplegenomes.RAST.CDS.1204 or Shewanella_baltica_S14_bc11__testmultiplegenomes.RAST.CDS.4024 or Shewanella_baltica_S14_bc11__testmultiplegenomes.RAST.CDS.1210 or Shewanella_baltica_S14_bc11__testmultiplegenomes.RAST.CDS.647.
- H+ + Nicotinamide adenine dinucleotide phosphate - reduced + 4-Phospho-L-aspartate -> Phosphate + Nicotinamide adenine dinucleotide phosphate + L-Aspartate 4-semialdehyde in the cytosol. L Aspartate 4 semialdehyde NADP plus oxidoreductase phosphorylating (EC 1.2.1.11), encoded by Shewanella_baltica_S14_bc11__testmultiplegenomes.RAST.CDS.1614.
- Nicotinamide adenine dinucleotide + L-Homoserine <-> H+ + Nicotinamide adenine dinucleotide - reduced + L-Aspartate 4-semialdehyde in the cytosol. L Homoserine NAD plus oxidoreductase (EC 1.1.1.3), encoded by Shewanella_baltica_S14_bc11__testmultiplegenomes.RAST.CDS.4024 or Shewanella_baltica_S14_bc11__testmultiplegenomes.RAST.CDS.1210.
- Nicotinamide adenine dinucleotide phosphate + L-Homoserine <-> H+ + Nicotinamide adenine dinucleotide phosphate - reduced + L-Aspartate 4-semialdehyde in the cytosol. L homoserine NADP plus oxidoreductase (EC 1.1.1.3), encoded by Shewanella_baltica_S14_bc11__testmultiplegenomes.RAST.CDS.1210 or Shewanella_baltica_S14_bc11__testmultiplegenomes.RAST.CDS.4024.
- H2O + O-Phospho-L-serine -> Phosphate + L-Serine in the cytosol. O phospho L serine phosphohydrolase (EC 3.1.3.3), encoded by Shewanella_baltica_S14_bc11__testmultiplegenomes.RAST.CDS.1112.
- L-Serine -> Ammonium + Pyruvate in the cytosol. L serine ammonia lyase (EC 4.2.1.13, 4.3.1.17, 4.3.1.19), encoded by (Shewanella_baltica_S14_bc11__testmultiplegenomes.RAST.CDS.2455 and Shewanella_baltica_S14_bc11__testmultiplegenomes.RAST.CDS.2455) or Shewanella_baltica_S14_bc11__testmultiplegenomes.RAST.CDS.362.
- Pyruvate + L-Serine <-> L-Alanine + Hydroxypyruvate in the cytosol. L Serine pyruvate aminotransferase (EC 2.6.1.51), encoded by Shewanella_baltica_S14_bc11__testmultiplegenomes.RAST.CDS.363.
- H2O + Glycine + 5,10-Methylenetetrahydrofolate <-> L-Serine + 5,6,7,8-Tetrahydrofolate in the cytosol. 5 10 Methylenetetrahydrofolate glycine hydroxymethyltransferase (EC 2.1.2.1), encoded by Shewanella_baltica_S14_bc11__testmultiplegenomes.RAST.CDS.1166.
- L-Serine + C'-(3-Indolyl)-glycerol 3-phosphate -> H2O + L-Tryptophan + Glyceraldehyde 3-phosphate in the cytosol. L serine hydro lyase adding 1 C indol 3 ylglycerol 3 phosphate L tryptophan and glyceraldehyde 3 phosphate forming (EC 4.2.1.20), encoded by Shewanella_baltica_S14_bc11__testmultiplegenomes.RAST.CDS.1657 and Shewanella_baltica_S14_bc11__testmultiplegenomes.RAST.CDS.1658.
- 5,6,7,8-Tetrahydrofolate + S Aminomethyldihydrolipoylprotein -> Ammonium + 5,10-Methylenetetrahydrofolate + Dihydrolipolprotein in the cytosol. S aminomethyldihydrolipoylprotein 6S tetrahydrofolate aminomethyltransferase ammonia forming (EC 2.1.2.10), encoded by Shewanella_baltica_S14_bc11__testmultiplegenomes.RAST.CDS.693 and Shewanella_baltica_S14_bc11__testmultiplegenomes.RAST.CDS.692.
- Nicotinamide adenine dinucleotide + Dihydrolipolprotein <-> H+ + Nicotinamide adenine dinucleotide - reduced + Lipoylprotein in the cytosol. dihydrolipoylprotein NAD plus oxidoreductase (EC 1.8.1.4), encoded by Shewanella_baltica_S14_bc11__testmultiplegenomes.RAST.CDS.435.
- H+ + Glycine + Lipoylprotein -> CO2 + S Aminomethyldihydrolipoylprotein in the cytosol. glycine lipoylprotein oxidoreductase decarboxylating and acceptor aminomethylating (EC 1.4.4.2), encoded by Shewanella_baltica_S14_bc11__testmultiplegenomes.RAST.CDS.694.
- ATP + glyc_R -> H+ + ADP + 3-Phospho-D-glycerate in the cytosol. ATP R glycerate 3 phosphotransferase (EC 2.7.1.31), encoded by Shewanella_baltica_S14_bc11__testmultiplegenomes.RAST.CDS.2936.
- Nicotinamide adenine dinucleotide + 3-Phospho-D-glycerate <-> H+ + Nicotinamide adenine dinucleotide - reduced + 3-Phosphohydroxypyruvate in the cytosol. 3 Phospho D glycerate NAD plus 2 oxidoreductase (EC 1.1.1.95), encoded by Shewanella_baltica_S14_bc11__testmultiplegenomes.RAST.CDS.3754 or Shewanella_baltica_S14_bc11__testmultiplegenomes.RAST.CDS.576 or Shewanella_baltica_S14_bc11__testmultiplegenomes.RAST.CDS.3508.
- 2-Oxoglutarate + O-Phospho-L-serine <-> L-Glutamate + 3-Phosphohydroxypyruvate in the cytosol. 3 Phosphoserine 2 oxoglutarate aminotransferase (EC 2.6.1.52), encoded by Shewanella_baltica_S14_bc11__testmultiplegenomes.RAST.CDS.2323.
- ATP + L-Homoserine -> H+ + ADP + O-Phospho-L-homoserine in the cytosol. ATP L homoserine O phosphotransferase (EC 2.7.1.39), encoded by Shewanella_baltica_S14_bc11__testmultiplegenomes.RAST.CDS.1211.
- H2O + O-Phospho-L-homoserine -> Phosphate + L-Threonine in the cytosol. O phospho L homoserine phosphate lyase adding waterL threonine forming (EC 4.2.3.1, 4.2.99.2), encoded by Shewanella_baltica_S14_bc11__testmultiplegenomes.RAST.CDS.1212.
- L-Threonine -> Ammonium + 2-Oxobutanoate in the cytosol. L threonine ammonia lyase 2 oxobutanoate forming (EC 4.3.1.19), encoded by Shewanella_baltica_S14_bc11__testmultiplegenomes.RAST.CDS.362.
- Nicotinamide adenine dinucleotide + L-Threonine <-> H+ + Nicotinamide adenine dinucleotide - reduced + L-2-Amino-3-oxobutanoate in the cytosol. L threonine NAD plus oxidoreductase (EC 1.1.1.103), encoded by Shewanella_baltica_S14_bc11__testmultiplegenomes.RAST.CDS.4593.
- H2O + O2 + Aminoacetone -> Ammonium + Hydrogen peroxide + Methylglyoxal in the cytosol. aminoacetone oxygen oxidoreductasedeaminating (EC 1.4.3.21, 1.4.3.4), encoded by Shewanella_baltica_S14_bc11__testmultiplegenomes.RAST.CDS.3218.
- L-Allo-threonine <-> Acetaldehyde + Glycine in the cytosol. L Allothreonine acetaldehyde lyase (EC 4.1.2.48, 4.1.2.49, 4.1.2.5), encoded by Shewanella_baltica_S14_bc11__testmultiplegenomes.RAST.CDS.3177.
- Acetaldehyde + Glycine -> L-Threonine in the cytosol. L threonine acetaldehyde lyase glycine forming (EC 4.1.2.5), encoded by Shewanella_baltica_S14_bc11__testmultiplegenomes.RAST.CDS.3177.
- Acetyl-CoA + Glycine -> Coenzyme A + L-2-Amino-3-oxobutanoate in the cytosol. Acetyl CoA glycine C acetyltransferase (EC 2.3.1.29), encoded by Shewanella_baltica_S14_bc11__testmultiplegenomes.RAST.CDS.4592.
- Nicotinamide adenine dinucleotide + Choline <-> H+ + Nicotinamide adenine dinucleotide - reduced + Betaine aldehyde in the cytosol. R08557 (EC 1.1.1.1), encoded by Shewanella_baltica_S14_bc11__testmultiplegenomes.RAST.CDS.1286 or (Shewanella_baltica_S14_bc11__testmultiplegenomes.RAST.CDS.1283 or Shewanella_baltica_S14_bc11__testmultiplegenomes.RAST.CDS.708 or Shewanella_baltica_S14_bc11__testmultiplegenomes.RAST.CDS.1977 or Shewanella_baltica_S14_bc11__testmultiplegenomes.RAST.CDS.2409).
- H2O + Nicotinamide adenine dinucleotide + Betaine aldehyde -> 2 H+ + Nicotinamide adenine dinucleotide - reduced + Glycine betaine in the cytosol. p cumic alcohol NAD plus oxidoreductase (EC 1.2.1.8), encoded by Shewanella_baltica_S14_bc11__testmultiplegenomes.RAST.CDS.1285.
- H2O + Nicotinamide adenine dinucleotide phosphate + Betaine aldehyde -> 2 H+ + Nicotinamide adenine dinucleotide phosphate - reduced + Glycine betaine in the cytosol. p Cumic alcohol NADP plus oxidoreductase (EC 1.2.1.8), encoded by Shewanella_baltica_S14_bc11__testmultiplegenomes.RAST.CDS.1285.